A KEGG organism pathway
Organism: Clostridium perfringens 13 (Prokaryotes > Bacteria > Clostridia > Clostridium) (part 2 of 2)
Projected from a reference pathway through KEGG orthologs, so not all of it need apply to this organism.

Further reactions
L-Glutamate <=> 2-Oxoglutarate. 2 L-Glutamate + NADP+ <=> L-Glutamine + 2-Oxoglutarate + NADPH + H+ (R00114, EC 1.4.1.13). Catalysed by glutamate synthase (NADPH) small chain: CPE1254, CPE2461.
L-Glutamate <=> L-Glutamyl 5-phosphate. ATP + L-Glutamate <=> ADP + L-Glutamyl 5-phosphate (R00239, EC 2.7.2.11). Catalysed by glutamate 5-kinase: CPE2579.
Heme <=> Biliverdin. Heme + 6 Reduced ferredoxin + 3 Oxygen + 6 H+ <=> Biliverdin + Fe2+ + CO + 6 Oxidized ferredoxin + 3 H2O (R11579, EC 1.14.15.20). Catalysed by heme oxygenase (biliverdin-producing, ferredoxin): CPE0214.
3-Phospho-D-glycerate <=> 3-Phospho-D-glyceroyl phosphate. ATP + 3-Phospho-D-glycerate <=> ADP + 3-Phospho-D-glyceroyl phosphate (R01512, EC 2.7.2.3). Catalysed by phosphoglycerate kinase: CPE1303.
3-Phospho-D-glycerate <=> 3-Phosphonooxypyruvate. 3-Phospho-D-glycerate + NAD+ <=> 3-Phosphonooxypyruvate + NADH + H+ (R01513, EC 1.1.1.95). Catalysed by D-3-phosphoglycerate dehydrogenase / 2-oxoglutarate reductase: CPE0054.
L-Serine <=> Pyruvate. L-Serine <=> Pyruvate + Ammonia (R00220, EC 4.3.1.17, 4.3.1.19). Catalysed by L-serine dehydratase: CPE0988, CPE0989, CPE2623, CPE2624; threonine dehydratase: CPE1165.
L-Cystathionine <=> L-Homocysteine. L-Cystathionine + H2O <=> L-Homocysteine + Ammonia + Pyruvate (R01286, EC 4.4.1.13). Catalysed by cysteine-S-conjugate beta-lyase: CPE0176.
2-Oxo-5-methylthiopentanoic acid <=> Homomethionine. 2-Oxo-5-methylthiopentanoic acid + L-Amino acid <=> Homomethionine + 2-Oxo acid (R08622, EC 2.6.1.-). Catalysed by branched-chain amino acid aminotransferase: CPE1520.
D-Glycerate <=> 2-Phospho-D-glycerate. D-Glycerate + ATP <=> 2-Phospho-D-glycerate + ADP (R08572, EC 2.7.1.165). Catalysed by glycerate 2-kinase: CPE0861.
2-Phospho-D-glycerate <=> Phosphoenolpyruvate. 2-Phospho-D-glycerate <=> Phosphoenolpyruvate + H2O (R00658, EC 4.2.1.11). Catalysed by enolase 1/2/3: CPE1299.
2-Phospho-D-glycerate <=> 3-Phospho-D-glycerate (R01518, EC 5.4.2.12). Catalysed by 2,3-bisphosphoglycerate-independent phosphoglycerate mutase: CPE1301.
Ammonia <=> Carbamoyl phosphate. ATP + Ammonia + HCO3- <=> ADP + Carbamoyl phosphate + H2O (R00150, EC 2.7.2.2). Catalysed by carbamate kinase: CPE0171.
Ammonia <=> L-Glutamine. L-Glutamine + H2O <=> L-Glutamate + Ammonia (R00256, EC 3.5.1.2, 6.3.5.5). Catalysed by glutaminase: CPE0591, CPE1995; carbamoyl-phosphate synthase large subunit: CPE2572; carbamoyl-phosphate synthase small subunit: CPE2573.
L-Proline <=> (S)-1-Pyrroline-5-carboxylate. L-Proline + NAD+ <=> (S)-1-Pyrroline-5-carboxylate + NADH + H+ (R01248, EC 1.5.1.2). Catalysed by pyrroline-5-carboxylate reductase: CPE2633.
L-Proline <=> (S)-1-Pyrroline-5-carboxylate. L-Proline + NADP+ <=> (S)-1-Pyrroline-5-carboxylate + NADPH + H+ (R01251, EC 1.5.1.2). Catalysed by pyrroline-5-carboxylate reductase: CPE2633.
ATP + Glycerol <=> ADP + sn-Glycerol 3-phosphate (R00847, EC 2.7.1.30). Catalysed by glycerol kinase: CPE2552.
Links Glycerol and Glycerone. Glycerol + NAD+ <=> Glycerone + NADH + H+ (R01034, EC 1.1.1.6). Catalysed by glycerol dehydrogenase: CPE0099.
Links D-Glyceraldehyde and D-Glycerate. D-Glyceraldehyde + NAD+ + H2O <=> D-Glycerate + NADH + H+ (R01752, EC 1.2.1.3). Catalysed by aldehyde dehydrogenase (NAD+): CPE2310.
CDP-diacylglycerol <=> Phosphatidylserine. CDP-diacylglycerol + L-Serine <=> CMP + Phosphatidylserine (R01800, EC 2.7.8.8). Catalysed by CDP-diacylglycerol---serine O-phosphatidyltransferase: CPE1329.
Phosphatidylserine <=> Phosphatidylethanolamine. Phosphatidylserine <=> Phosphatidylethanolamine + CO2 (R02055, EC 4.1.1.65). Catalysed by phosphatidylserine decarboxylase: CPE0028.
Phosphatidate <=> CDP-diacylglycerol. CTP + Phosphatidate <=> Diphosphate + CDP-diacylglycerol (R01799, EC 2.7.7.41). Catalysed by phosphatidate cytidylyltransferase: CPE1695.
Phosphatidate <=> 1-Acyl-sn-glycerol 3-phosphate. Phosphatidate + CoA <=> 1-Acyl-sn-glycerol 3-phosphate + Acyl-CoA (R02241, EC 2.3.1.51). Catalysed by 1-acyl-sn-glycerol-3-phosphate acyltransferase: CPE1319, CPE1418.
Phosphatidylcholine <=> 1,2-Diacyl-sn-glycerol. Phosphatidylcholine + H2O <=> 1,2-Diacyl-sn-glycerol + Choline phosphate (R01312, EC 3.1.4.3). Catalysed by phospholipase C / alpha-toxin: CPE0036.
1,2-Diacyl-sn-glycerol <=> Phosphatidate. ATP + 1,2-Diacyl-sn-glycerol <=> ADP + Phosphatidate (R02240, EC 2.7.1.107). Catalysed by diacylglycerol kinase (ATP): CPE2017.
Phosphatidylethanolamine <=> 1,2-Diacyl-sn-glycerol. Phosphatidylethanolamine + H2O <=> 1,2-Diacyl-sn-glycerol + Ethanolamine phosphate (R02052, EC 3.1.4.3). Catalysed by phospholipase C / alpha-toxin: CPE0036.
ADP <=> ATP. ATP + NDP <=> ADP + Nucleoside triphosphate (R00331, EC 2.7.4.6). Catalysed by nucleoside-diphosphate kinase: CPE1972.
L-Glutamate 5-semialdehyde <=> L-Glutamyl 5-phosphate. L-Glutamate 5-semialdehyde + Orthophosphate + NADP+ <=> L-Glutamyl 5-phosphate + NADPH + H+ (R03313, EC 1.2.1.41). Catalysed by glutamate-5-semialdehyde dehydrogenase: CPE2578.
S-Adenosylmethioninamine + Putrescine <=> Spermidine. S-Adenosylmethioninamine + Putrescine <=> 5'-Methylthioadenosine + Spermidine (R01920, EC 2.5.1.16). Catalysed by spermidine synthase: CPE0550.
sn-Glycerol 3-phosphate <=> Glycerone phosphate. sn-Glycerol 3-phosphate + NAD+ <=> Glycerone phosphate + NADH + H+ (R00842, EC 1.1.1.94). Catalysed by glycerol-3-phosphate dehydrogenase (NAD(P)+): CPE1754.
sn-Glycerol 3-phosphate <=> Glycerone phosphate. sn-Glycerol 3-phosphate + NADP+ <=> Glycerone phosphate + NADPH + H+ (R00844, EC 1.1.1.94). Catalysed by glycerol-3-phosphate dehydrogenase (NAD(P)+): CPE1754.
sn-Glycerol 3-phosphate <=> Glycerone phosphate. sn-Glycerol 3-phosphate + FAD <=> Glycerone phosphate + FADH2 (R00848, EC 1.1.5.3). Catalysed by glycerol-3-phosphate dehydrogenase: CPE2551.
D-Ribulose 5-phosphate <=> D-Xylulose 5-phosphate (R01529, EC 5.1.3.1). Catalysed by ribulose-phosphate 3-epimerase: CPE1736.
D-Fructose 6-phosphate <=> D-Fructose 1,6-bisphosphate. ATP + D-Fructose 6-phosphate <=> ADP + D-Fructose 1,6-bisphosphate (R00756, EC 2.7.1.11). Catalysed by 6-phosphofructokinase 1: CPE0361; ATP-dependent phosphofructokinase / diphosphate-dependent phosphofructokinase: CPE1185, CPE1467.
D-Fructose 1,6-bisphosphate <=> Glycerone phosphate + D-Glyceraldehyde 3-phosphate (R01068, EC 4.1.2.13). Catalysed by fructose-bisphosphate aldolase, class II: CPE0086, CPE1350.
D-Glyceraldehyde 3-phosphate <=> Glycerone phosphate (R01015, EC 5.3.1.1). Catalysed by triosephosphate isomerase (TIM): CPE1302.
D-Glyceraldehyde 3-phosphate <=> 3-Phospho-D-glyceroyl phosphate. D-Glyceraldehyde 3-phosphate + Orthophosphate + NAD+ <=> 3-Phospho-D-glyceroyl phosphate + NADH + H+ (R01061, EC 1.2.1.12). Catalysed by glyceraldehyde 3-phosphate dehydrogenase (phosphorylating): CPE1304.
D-Glyceraldehyde 3-phosphate + D-Fructose 6-phosphate <=> D-Erythrose 4-phosphate + D-Xylulose 5-phosphate. D-Fructose 6-phosphate + D-Glyceraldehyde 3-phosphate <=> D-Erythrose 4-phosphate + D-Xylulose 5-phosphate (R01067, EC 2.2.1.1). Catalysed by transketolase: CPE0296, CPE0297.
D-Glyceraldehyde 3-phosphate + Sedoheptulose 7-phosphate <=> D-Xylulose 5-phosphate + D-Ribose 5-phosphate. Sedoheptulose 7-phosphate + D-Glyceraldehyde 3-phosphate <=> D-Ribose 5-phosphate + D-Xylulose 5-phosphate (R01641, EC 2.2.1.1). Catalysed by transketolase: CPE0296, CPE0297.
D-Ribose 5-phosphate <=> 5-Phospho-alpha-D-ribose 1-diphosphate. ATP + D-Ribose 5-phosphate <=> AMP + 5-Phospho-alpha-D-ribose 1-diphosphate (R01049, EC 2.7.6.1). Catalysed by ribose-phosphate pyrophosphokinase: CPE1549, CPE2489.
D-Ribose 5-phosphate <=> D-Ribulose 5-phosphate (R01056, EC 5.3.1.6). Catalysed by ribose 5-phosphate isomerase B: CPE2198.
D-Glyceraldehyde 3-phosphate + Sedoheptulose 7-phosphate <=> D-Erythrose 4-phosphate + D-Fructose 6-phosphate. Sedoheptulose 7-phosphate + D-Glyceraldehyde 3-phosphate <=> D-Erythrose 4-phosphate + D-Fructose 6-phosphate (R08575, EC 2.2.1.2). Catalysed by transaldolase: CPE0692.
D-Fructose 6-phosphate <=> D-Fructose 1,6-bisphosphate. Diphosphate + D-Fructose 6-phosphate <=> Orthophosphate + D-Fructose 1,6-bisphosphate (R00764, EC 2.7.1.90). Catalysed by ATP-dependent phosphofructokinase / diphosphate-dependent phosphofructokinase: CPE1185, CPE1467.
Deacetylcephalosporin C <=> Cephalosporin C. Cephalosporin C + H2O <=> Deacetylcephalosporin C + Acetate (R03062, EC 3.1.1.41). Catalysed by cephalosporin-C deacetylase: CPE1596.
S-Adenosyl-L-methionine <=> S-Adenosylmethioninamine. S-Adenosyl-L-methionine + H+ <=> S-Adenosylmethioninamine + CO2 (R00178, EC 4.1.1.50). Catalysed by S-adenosylmethionine decarboxylase: CPE0548.
L-Arginine <=> L-Citrulline. L-Arginine + H2O <=> L-Citrulline + Ammonia (R00552, EC 3.5.3.6). Catalysed by arginine deiminase: CPE0168.
L-Arginine <=> Agmatine. L-Arginine <=> Agmatine + CO2 (R00566, EC 4.1.1.19). Catalysed by arginine decarboxylase: CPE0549.
Agmatine <=> Putrescine. Agmatine + H2O <=> Putrescine + Urea (R01157, EC 3.5.3.11). Catalysed by agmatinase: CPE0551.
D-Glucose 1-phosphate <=> alpha-D-Glucose 6-phosphate (R00959, EC 5.4.2.2). Catalysed by phosphoglucomutase: CPE1873.
alpha-D-Glucose 6-phosphate <=> beta-D-Glucose 6-phosphate (R02739, EC 5.3.1.9). Catalysed by glucose-6-phosphate isomerase: CPE2267.
D-Glucono-1,5-lactone 6-phosphate <=> 6-Phospho-D-gluconate. D-Glucono-1,5-lactone 6-phosphate + H2O <=> 6-Phospho-D-gluconate (R02035, EC 3.1.1.31). Catalysed by 6-phosphogluconolactonase: CPE0974.
alpha-D-Glucose 6-phosphate <=> beta-D-Fructose 6-phosphate (R02740, EC 5.3.1.9). Catalysed by glucose-6-phosphate isomerase: CPE2267.
alpha-D-Glucose 6-phosphate <=> D-Fructose 6-phosphate (R13199, EC 5.3.1.9). Catalysed by glucose-6-phosphate isomerase: CPE2267.
D-Glucose 1-phosphate <=> D-Glucose 6-phosphate (R08639, EC 5.4.2.2). Catalysed by phosphoglucomutase: CPE1873.
D-Glucose 6-phosphate <=> D-Glucose. ATP + D-Glucose <=> ADP + D-Glucose 6-phosphate (R00299, EC 2.7.1.2). Catalysed by glucokinase: CPE0081.
D-Glucose 6-phosphate <=> D-Fructose 6-phosphate (R00771, EC 5.3.1.9). Catalysed by glucose-6-phosphate isomerase: CPE2267.
myo-Inositol <=> 2,4,6/3,5-Pentahydroxycyclohexanone. myo-Inositol + NAD+ <=> 2,4,6/3,5-Pentahydroxycyclohexanone + NADH + H+ (R01183, EC 1.1.1.18). Catalysed by myo-inositol 2-dehydrogenase / D-chiro-inositol 1-dehydrogenase: CPE0090, CPE0093.
Starch <=> D-Glucose 1-phosphate. Starch + Orthophosphate <=> Amylose + D-Glucose 1-phosphate (R02111, EC 2.4.1.1). Catalysed by glycogen phosphorylase: CPE0065, CPE2337; 4-alpha-glucanotransferase: CPE2338; pullulanase: CPE1552, CPE1587.
Starch <=> Maltose + Dextrin. Starch <=> Dextrin + Maltose (R02112, EC 3.2.1.133). Catalysed by cyclomaltodextrinase / maltogenic alpha-amylase / neopullulanase: CPE0805.
Maltodextrin <=> Maltose. Maltodextrin + H2O <=> Maltose (R11262, EC 3.2.1.133). Catalysed by cyclomaltodextrinase / maltogenic alpha-amylase / neopullulanase: CPE0805.
L-Threonine <=> 2-Oxobutanoate. L-Threonine <=> 2-Oxobutanoate + Ammonia (R00996, EC 4.3.1.19). Catalysed by threonine dehydratase: CPE1165.
Aminofructose 6-phosphate <=> Iminoerythrose 4-phosphate. Aminofructose 6-phosphate + D-Ribose 5-phosphate <=> Iminoerythrose 4-phosphate + Sedoheptulose 7-phosphate (R06590, EC 2.2.1.1). Catalysed by transketolase: CPE0296, CPE0297.
AMP <=> ADP. ATP + AMP <=> 2 ADP (R00127, EC 2.7.4.3). Catalysed by adenylate kinase: CPE2384.
IMP <=> 1-(5'-Phosphoribosyl)-5-formamido-4-imidazolecarboxamide. IMP + H2O <=> 1-(5'-Phosphoribosyl)-5-formamido-4-imidazolecarboxamide (R01127, EC 3.5.4.10). Catalysed by phosphoribosylaminoimidazolecarboxamide formyltransferase / IMP cyclohydrolase: CPE0686.
IMP <=> Xanthosine 5'-phosphate. IMP + NAD+ + H2O <=> Xanthosine 5'-phosphate + NADH + H+ (R01130, EC 1.1.1.205). Catalysed by IMP dehydrogenase: CPE2276.
Xanthosine 5'-phosphate <=> Xanthine. Xanthosine 5'-phosphate + Diphosphate <=> Xanthine + 5-Phospho-alpha-D-ribose 1-diphosphate (R02142, EC 2.4.2.22, 2.4.2.8). Catalysed by hypoxanthine phosphoribosyltransferase: CPE1960, CPE2471; xanthine phosphoribosyltransferase: CPE0335, CPE1292.
Xanthosine 5'-phosphate <=> Xanthosine. Xanthosine 5'-phosphate + H2O <=> Xanthosine + Orthophosphate (R02719, EC 3.1.3.5). Catalysed by 2',3'-cyclic-nucleotide 2'-phosphodiesterase / 3'-nucleotidase / 5'-nucleotidase: CPE1950, CPE1951.
Xanthosine <=> Xanthine. Xanthosine + Orthophosphate <=> Xanthine + alpha-D-Ribose 1-phosphate (R02297, EC 2.4.2.1). Catalysed by purine-nucleoside phosphorylase: CPE0398, CPE2495; purine-nucleoside phosphorylase: CPE1398.
L-Asparagine <=> L-Aspartate. ATP + L-Aspartate + Ammonia <=> AMP + Diphosphate + L-Asparagine (R00483, EC 6.3.1.1). Catalysed by aspartate--ammonia ligase: CPE1978.
L-Asparagine <=> L-Aspartate. L-Asparagine + H2O <=> L-Aspartate + Ammonia (R00485, EC 3.5.1.1). Catalysed by L-asparaginase: CPE1752.
(S)-Lactate <=> Pyruvate. (S)-Lactate + NAD+ <=> Pyruvate + NADH + H+ (R00703, EC 1.1.1.27). Catalysed by L-lactate dehydrogenase: CPE0103.
Ethanol <=> Acetaldehyde. Ethanol + NAD+ <=> Acetaldehyde + NADH + H+ (R00754, EC 1.1.1.1). Catalysed by acetaldehyde dehydrogenase / alcohol dehydrogenase: CPE2531; alcohol dehydrogenase: CPE0449.
5-Phosphoribosylamine <=> 5-Phospho-alpha-D-ribose 1-diphosphate. 5-Phosphoribosylamine + Diphosphate + L-Glutamate <=> L-Glutamine + 5-Phospho-alpha-D-ribose 1-diphosphate + H2O (R01072, EC 2.4.2.14). Catalysed by amidophosphoribosyltransferase: CPE0683.
L-Leucine <=> 4-Methyl-2-oxopentanoate. L-Leucine + 2-Oxoglutarate <=> 4-Methyl-2-oxopentanoate + L-Glutamate (R01090, EC 2.6.1.42). Catalysed by branched-chain amino acid aminotransferase: CPE1520.
Butanoyl-CoA <=> Crotonoyl-CoA. Butanoyl-CoA + NAD+ <=> Crotonoyl-CoA + NADH + H+ (R01171, EC 1.3.1.44). Catalysed by enoyl-[acyl-carrier protein] reductase / trans-2-enoyl-CoA reductase (NAD+): CPE2074.
Butanoyl-CoA <=> Crotonoyl-CoA. Butanoyl-CoA + FAD <=> FADH2 + Crotonoyl-CoA (R01175, EC 1.3.8.1). Catalysed by butyryl-CoA dehydrogenase: CPE0097, CPE2300.
alpha-D-Glucose <=> beta-D-Glucose (R01602, EC 5.1.3.3). Catalysed by aldose 1-epimerase: CPE1344.
beta-D-Glucose <=> beta-D-Glucose 6-phosphate. ATP + beta-D-Glucose <=> ADP + beta-D-Glucose 6-phosphate (R01600, EC 2.7.1.2). Catalysed by glucokinase: CPE0081.
Apo-[acyl-carrier protein] <=> Acyl-carrier protein. CoA + Apo-[acyl-carrier protein] <=> Adenosine 3',5'-bisphosphate + Acyl-carrier protein (R01625, EC 2.7.8.7). Catalysed by holo-[acyl-carrier protein] synthase: CPE0291.
alpha-D-Glucose <=> alpha-D-Glucose 6-phosphate. ATP + alpha-D-Glucose <=> ADP + alpha-D-Glucose 6-phosphate (R01786, EC 2.7.1.2). Catalysed by glucokinase: CPE0081.
Bilirubin beta-diglucuronide <=> D-Urobilinogen. Bilirubin beta-diglucuronide + 2 H2O + 3 Reduced acceptor <=> D-Urobilinogen + 2 D-Glucuronate + 3 Acceptor (R04979, EC 3.2.1.31). Catalysed by beta-glucuronidase: CPE0147.
(S)-3-Hydroxybutanoyl-CoA <=> Crotonoyl-CoA. (S)-3-Hydroxybutanoyl-CoA <=> Crotonoyl-CoA + H2O (R03026, EC 4.2.1.150). Catalysed by short-chain-enoyl-CoA hydratase: CPE0095, CPE2301.
(S)-2-Methylbutanoyl-CoA <=> 2-Methylbut-2-enoyl-CoA. (S)-2-Methylbutanoyl-CoA + Acceptor <=> 2-Methylbut-2-enoyl-CoA + Reduced acceptor (R03172, EC 1.3.8.1). Catalysed by butyryl-CoA dehydrogenase: CPE0097, CPE2300.
5-Phosphoribosylamine <=> 5'-Phosphoribosylglycinamide. ATP + 5-Phosphoribosylamine + Glycine <=> ADP + Orthophosphate + 5'-Phosphoribosylglycinamide (R04144, EC 6.3.4.13). Catalysed by phosphoribosylamine---glycine ligase: CPE0687.
5'-Phosphoribosylglycinamide <=> 5'-Phosphoribosyl-N-formylglycinamide. 10-Formyltetrahydrofolate + 5'-Phosphoribosylglycinamide <=> Tetrahydrofolate + 5'-Phosphoribosyl-N-formylglycinamide (R04325, EC 2.1.2.2). Catalysed by phosphoribosylglycinamide formyltransferase 1: CPE0685.
5'-Phosphoribosyl-N-formylglycinamide <=> 2-(Formamido)-N1-(5'-phosphoribosyl)acetamidine. ATP + 5'-Phosphoribosyl-N-formylglycinamide + L-Glutamine + H2O <=> ADP + Orthophosphate + 2-(Formamido)-N1-(5'-phosphoribosyl)acetamidine + L-Glutamate (R04463, EC 6.3.5.3). Catalysed by phosphoribosylformylglycinamidine synthase: CPE0680.
2-(Formamido)-N1-(5'-phosphoribosyl)acetamidine <=> Aminoimidazole ribotide. ATP + 2-(Formamido)-N1-(5'-phosphoribosyl)acetamidine <=> ADP + Orthophosphate + Aminoimidazole ribotide (R04208, EC 6.3.3.1). Catalysed by phosphoribosylformylglycinamidine cyclo-ligase: CPE0684.
5-Carboxyamino-1-(5-phospho-D-ribosyl)imidazole <=> 1-(5-Phospho-D-ribosyl)-5-amino-4-imidazolecarboxylate (R07405, EC 5.4.99.18). Catalysed by 5-(carboxyamino)imidazole ribonucleotide mutase: CPE0681.
1-(5-Phospho-D-ribosyl)-5-amino-4-imidazolecarboxylate <=> 1-(5'-Phosphoribosyl)-5-amino-4-(N-succinocarboxamide)-imidazole. ATP + 1-(5-Phospho-D-ribosyl)-5-amino-4-imidazolecarboxylate + L-Aspartate <=> ADP + Orthophosphate + 1-(5'-Phosphoribosyl)-5-amino-4-(N-succinocarboxamide)-imidazole (R04591, EC 6.3.2.6). Catalysed by phosphoribosylaminoimidazole-succinocarboxamide synthase: CPE0682.
1-(5'-Phosphoribosyl)-5-amino-4-(N-succinocarboxamide)-imidazole <=> 1-(5'-Phosphoribosyl)-5-amino-4-imidazolecarboxamide. 1-(5'-Phosphoribosyl)-5-amino-4-(N-succinocarboxamide)-imidazole <=> Fumarate + 1-(5'-Phosphoribosyl)-5-amino-4-imidazolecarboxamide (R04559, EC 4.3.2.2). Catalysed by adenylosuccinate lyase: CPE1668.
1-(5'-Phosphoribosyl)-5-amino-4-imidazolecarboxamide <=> 1-(5'-Phosphoribosyl)-5-formamido-4-imidazolecarboxamide. 10-Formyltetrahydrofolate + 1-(5'-Phosphoribosyl)-5-amino-4-imidazolecarboxamide <=> Tetrahydrofolate + 1-(5'-Phosphoribosyl)-5-formamido-4-imidazolecarboxamide (R04560, EC 2.1.2.3). Catalysed by phosphoribosylaminoimidazolecarboxamide formyltransferase / IMP cyclohydrolase: CPE0686.
UDP-glucose <=> D-Glucose 1-phosphate. UTP + D-Glucose 1-phosphate <=> Diphosphate + UDP-glucose (R00289, EC 2.7.7.9). Catalysed by UTP--glucose-1-phosphate uridylyltransferase: CPE0506, CPE0510.
D-Fructose <=> D-Fructose 6-phosphate. ATP + D-Fructose <=> ADP + D-Fructose 6-phosphate (R00760, EC 2.7.1.4). Catalysed by fructokinase: CPE1531.
Sucrose <=> D-Fructose. Sucrose + H2O <=> D-Fructose + D-Glucose (R00801, EC 3.2.1.20, 3.2.1.26). Catalysed by alpha-glucosidase: CPE0418, CPE2076, CPE2339; beta-fructofuranosidase: CPE1532.
Sinigrin-6-phosphate + H2O <=> Allyl isothiocyanate + Sulfate + D-Glucose 6-phosphate (R13792, EC 3.2.1.86). Catalysed by 6-phospho-beta-glucosidase: CPE2309.

Other genes on the map
CPE2011: pyruvate phosphate dikinase [K01006; EC 2.7.9.1]
CPE1720: fatty acid/phospholipid synthesis protein [K03621; EC 2.3.1.274]

This pathway is Biosynthesis of secondary metabolites - Clostridium perfringens 13.
KEGG pathway cpe01110

Modules complete in this genome
Cysteine biosynthesis, serine => cysteine (M00021)
dTDP-L-Rha biosynthesis, Glc-1P => dTDP-L-Rha (M00793)
